Tyrosine metabolism in Cutibacterium acnes HL043PA2
Subsystem of AGORA2 Cutibacterium acnes HL043PA2, a genome-scale metabolic model of Cutibacterium acnes HL043PA2, version 2.01. It holds 10 reactions and 20 genes.

1. 3, 4-Dihydroxyphenylethyleneglycol:NAD+ Oxidoreductase, EC 1.1.1.1
   3,4-Dihydroxymandelaldehyde + H+ + NADH <=> 3,4-Dihydroxyphenylethyleneglycol + NAD+  (cytosol)
   Genes: HMPREF9571_RS04645 or WP_002520084.1 or HMPREF9571_RS07710 or HMPREF9571_RS09225 or WP_002520445.1 or HMPREF9571_RS06180

2. 2-hydroxyhepta-2,4-diene-1,7-dioate isomerase, EC 4.1.1.68
   2-Hydroxyhepta-2-4-dienedioate <=> 2-Oxohept-3-ene-1,7-dioate  (cytosol)
   Genes: WP_002516499.1

3. Arogenate dehydrogenase (NAD+), EC 1.3.1.43
   L-Arogenate + NAD+ <=> CO2 + NADH + L-tyrosine  (cytosol)
   Genes: 765073.3.1357_22.peg or 765073.3.1358_22.peg

4. Arogenate dehydrogenase (NADP+), EC 1.3.1.78
   L-Arogenate + NADP+ <=> CO2 + NADPH + L-tyrosine  (cytosol)
   Genes: HMPREF9571_RS05300 or HMPREF9571_RS05295

5. Tyrosine Transaminase, EC 2.6.1.1, 2.6.1.5, 2.6.1.57, 2.6.1.9
   2-Oxoglutarate + L-tyrosine <=> 3-(4-hydroxyphenyl)pyruvate + L-glutamate  (cytosol)
   Genes: 765073.3.1159_17.peg or 765073.3.1415_20.peg or 765073.3.1705_21.peg or 765073.3.1706_21.peg

6. 4-Hydroxyphenylpyruvate:oxygen oxidoreductase (decarboxylating)
   2 3-(4-hydroxyphenyl)pyruvate + O2 => 2 4-hydroxyphenylacetate + 2 CO2  (cytosol)
   Genes: WP_002516994.1

7. 3-Maleylpyruvate cis-trans-isomerase
   Maleylpyruvate <=> 3-Fumarylpyruvate  (cytosol)
   Genes: WP_002524421.1

8. PrephenateNADP+ oxidoreductase(decarboxylating), EC 1.3.1.13
   NADP+ + Prephenate => 3-(4-hydroxyphenyl)pyruvate + CO2 + NADPH  (cytosol)
   Genes: WP_002551104.1

9. ATP:[protein]-L-tyrosine O-phosphotransferase (receptor-type)
   ATP + H+ + Protein tyrosine <=> Protein Tyrosine Phosphate + ADP  (cytosol)
   Genes: WP_002515030.1

10. Catechol O-Methyltransferase, EC 2.1.1.6
   S-Adenosyl-L-methionine + Tyramine => N-methyltyraminium + S-Adenosyl-L-homocysteine + H+  (cytosol)
   Genes: HMPREF9571_RS09760

Genes: HMPREF9571_RS04645, WP_002520084.1, HMPREF9571_RS07710, HMPREF9571_RS09225, WP_002520445.1, HMPREF9571_RS06180, WP_002516994.1, WP_002516499.1, 765073.3.1357_22.peg, 765073.3.1358_22.peg, HMPREF9571_RS05300, HMPREF9571_RS05295, WP_002524421.1, WP_002551104.1, WP_002515030.1, HMPREF9571_RS09760, 765073.3.1159_17.peg, 765073.3.1415_20.peg, 765073.3.1705_21.peg, 765073.3.1706_21.peg